A KEGG organism pathway
Organism: Chromobacterium phragmitis IIBBL 112-1 (Prokaryotes > Bacteria > Betaproteobacteria > Chromobacterium)
Projected from a reference pathway through KEGG orthologs, so not all of it need apply to this organism.

Reaction sequence 1:
1. L-Aspartate => 4-Phospho-L-aspartate. ATP + L-Aspartate <=> ADP + 4-Phospho-L-aspartate (R00480, EC 2.7.2.4). Catalysed by aspartate kinase: DK842_12625.
2. 4-Phospho-L-aspartate => L-Aspartate 4-semialdehyde. L-Aspartate 4-semialdehyde + Orthophosphate + NADP+ <=> 4-Phospho-L-aspartate + NADPH + H+ (R02291, EC 1.2.1.11). Catalysed by aspartate-semialdehyde dehydrogenase: DK842_20755, asd (DK842_20760).
3. L-Aspartate 4-semialdehyde => (2S,4S)-4-Hydroxy-2,3,4,5-tetrahydrodipicolinate. L-Aspartate 4-semialdehyde + Pyruvate <=> (2S,4S)-4-Hydroxy-2,3,4,5-tetrahydrodipicolinate + H2O (R10147, EC 4.3.3.7). Catalysed by 4-hydroxy-tetrahydrodipicolinate synthase: DK842_02970, dapA (DK842_17370).
4. (2S,4S)-4-Hydroxy-2,3,4,5-tetrahydrodipicolinate => 2,3,4,5-Tetrahydrodipicolinate. 2,3,4,5-Tetrahydrodipicolinate + NAD+ + H2O <=> (2S,4S)-4-Hydroxy-2,3,4,5-tetrahydrodipicolinate + NADH + H+ (R04198, EC 1.17.1.8). Catalysed by 4-hydroxy-tetrahydrodipicolinate reductase: DK842_16195. Alternatively: 2,3,4,5-Tetrahydrodipicolinate + NADP+ + H2O <=> (2S,4S)-4-Hydroxy-2,3,4,5-tetrahydrodipicolinate + NADPH + H+ (R04199, EC 1.17.1.8). Catalysed by 4-hydroxy-tetrahydrodipicolinate reductase: DK842_16195.
5. 2,3,4,5-Tetrahydrodipicolinate => N-Succinyl-2-L-amino-6-oxoheptanedioate. Succinyl-CoA + 2,3,4,5-Tetrahydrodipicolinate + H2O <=> CoA + N-Succinyl-2-L-amino-6-oxoheptanedioate (R04365, EC 2.3.1.117). Catalysed by 2,3,4,5-tetrahydropyridine-2,6-dicarboxylate N-succinyltransferase: dapD (DK842_07070).
6. N-Succinyl-2-L-amino-6-oxoheptanedioate <=> N-Succinyl-LL-2,6-diaminoheptanedioate. N-Succinyl-LL-2,6-diaminoheptanedioate + 2-Oxoglutarate <=> N-Succinyl-2-L-amino-6-oxoheptanedioate + L-Glutamate (R04475, EC 2.6.1.17). Catalysed by acetylornithine/N-succinyldiaminopimelate aminotransferase: DK842_13525; N-succinyldiaminopimelate aminotransferase: DK842_07065.
7. N-Succinyl-LL-2,6-diaminoheptanedioate => LL-2,6-Diaminoheptanedioate. N-Succinyl-LL-2,6-diaminoheptanedioate + H2O <=> Succinate + LL-2,6-Diaminoheptanedioate (R02734, EC 3.5.1.18). Catalysed by succinyl-diaminopimelate desuccinylase: DK842_14900.
8. LL-2,6-Diaminoheptanedioate <=> meso-2,6-Diaminoheptanedioate (R02735, EC 5.1.1.7). Catalysed by diaminopimelate epimerase: DK842_19790.
9. meso-2,6-Diaminoheptanedioate => L-Lysine. meso-2,6-Diaminoheptanedioate <=> L-Lysine + CO2 (R00451, EC 4.1.1.20). Catalysed by diaminopimelate decarboxylase: DK842_03855.

Further reactions:
meso-2,6-Diaminoheptanedioate => UDP-N-acetylmuramoyl-L-alanyl-gamma-D-glutamyl-meso-2,6-diaminopimelate. ATP + UDP-N-acetylmuramoyl-L-alanyl-D-glutamate + meso-2,6-Diaminoheptanedioate <=> ADP + Orthophosphate + UDP-N-acetylmuramoyl-L-alanyl-gamma-D-glutamyl-meso-2,6-diaminopimelate (R02788, EC 6.3.2.13). Catalysed by UDP-N-acetylmuramoyl-L-alanyl-D-glutamate--2,6-diaminopimelate ligase: DK842_09555.
UDP-N-acetylmuramoyl-L-alanyl-gamma-D-glutamyl-meso-2,6-diaminopimelate => UDP-N-acetylmuramoyl-L-alanyl-D-glutamyl-6-carboxy-L-lysyl-D-alanyl-D-alanine. ATP + UDP-N-acetylmuramoyl-L-alanyl-gamma-D-glutamyl-meso-2,6-diaminopimelate + D-Alanyl-D-alanine <=> ADP + Orthophosphate + UDP-N-acetylmuramoyl-L-alanyl-D-glutamyl-6-carboxy-L-lysyl-D-alanyl-D-alanine (R04617, EC 6.3.2.10). Catalysed by UDP-N-acetylmuramoyl-tripeptide--D-alanyl-D-alanine ligase: DK842_09560.
L-Homoserine <=> L-Aspartate 4-semialdehyde. L-Homoserine + NAD+ <=> L-Aspartate 4-semialdehyde + NADH + H+ (R01773, EC 1.1.1.3). Catalysed by homoserine dehydrogenase: DK842_12515.
L-Homoserine <=> L-Aspartate 4-semialdehyde. L-Homoserine + NADP+ <=> L-Aspartate 4-semialdehyde + NADPH + H+ (R01775, EC 1.1.1.3). Catalysed by homoserine dehydrogenase: DK842_12515.

The pathway described above: Lysine biosynthesis - Chromobacterium phragmitis IIBBL 112-1
KEGG pathway chri00300
Class: Metabolism > Amino acid metabolism

Modules complete in this genome:
Lysine biosynthesis, succinyl-DAP pathway, aspartate => lysine (M00016)
